L-isoleucine biosynthesis IV in an organism or community that the file does not name
Subsystem of UTI89 (AuReMe/MeneVal), a genome-scale metabolic model of an organism or community that the file does not name. It holds 5 reactions and 10 genes.

1. ferredoxin-type protein: electron transfer
   2 an oxidized ferredoxin [iron-sulfur] cluster + CoA + 2-oxobutanoate <-> 2 a reduced ferredoxin [iron-sulfur] cluster + CO2 + H+ + propanoyl-CoA  (cytosol)
   Genes: UTI89_C2486

2. 2-aceto-2-hydroxy-butyrate synthase
   H+ + pyruvate + 2-oxobutanoate -> (S)-2-aceto-2-hydroxybutanoate + CO2  (cytosol)
   Genes: (UTI89_C4227) or (UTI89_C4226) or (UTI89_C0085) or (UTI89_C4325) or (UTI89_C0086) or (UTI89_C4324)

3. branched-chain amino acid aminotransferase
   L-isoleucine + 2-oxoglutarate <-> L-glutamate + (3S)-3-methyl-2-oxopentanoate  (cytosol)
   Genes: UTI89_C4326

4. 2,3-Dihydroxy-3-methylvalerate dehydratase
   (R)-2,3-dihydroxy-3-methylpentanoate -> H2O + (3S)-3-methyl-2-oxopentanoate  (cytosol)
   Genes: UTI89_C4327

5. Propanoate:CoA ligase (AMP-forming)
   CoA + propanoate + ATP -> propanoyl-CoA + diphosphate + AMP  (cytosol)
   Genes: UTI89_C0366

Genes: UTI89_C2486, UTI89_C4227, UTI89_C4226, UTI89_C0085, UTI89_C4325, UTI89_C0086, UTI89_C4324, UTI89_C4326, UTI89_C4327, UTI89_C0366